A KEGG organism pathway
Organism: Bacteroides fragilis NCTC 9343 (Prokaryotes > Bacteria > Bacteroidota > Bacteroides) (part 1 of 2)
Genes are placed on KEGG's reference pathway by orthology. The organism may not use every step.

## Reaction sequence 1
1) Cob(II)yrinate a,c diamide => Adenosyl cobyrinate a,c diamide. 2 ATP + 2 Cob(II)yrinate a,c diamide + [Reduced NADPH---hemoprotein reductase] <=> 2 Triphosphate + 2 Adenosyl cobyrinate a,c diamide + [Oxidized NADPH---hemoprotein reductase] (R12184, EC 2.5.1.17). Catalysed by cob(I)alamin adenosyltransferase: BF9343_2452, BF9343_3975.
2) Adenosyl cobyrinate a,c diamide => Adenosyl cobyrinate hexaamide. Adenosyl cobyrinate a,c diamide + 4 L-Glutamine + 4 ATP + 4 H2O <=> Adenosyl cobyrinate hexaamide + 4 L-Glutamate + 4 Orthophosphate + 4 ADP (R05225, EC 6.3.5.10). Catalysed by adenosylcobyric acid synthase: cbiP (BF9343_2443).
3) Adenosyl cobyrinate hexaamide => Adenosyl cobinamide. ATP + Adenosyl cobyrinate hexaamide + (R)-1-Aminopropan-2-ol <=> ADP + Orthophosphate + Adenosyl cobinamide (R07302, EC 6.3.1.10). Catalysed by adenosylcobinamide-phosphate synthase: BF9343_2441.
4) Adenosyl cobinamide => Adenosyl cobinamide phosphate. Adenosyl cobinamide + ATP <=> Adenosyl cobinamide phosphate + ADP (R05221, EC 2.7.1.156). Catalysed by adenosylcobinamide kinase / adenosylcobinamide-phosphate guanylyltransferase: cobP (BF9343_2437). Alternatively: Adenosyl cobinamide + GTP <=> Adenosyl cobinamide phosphate + GDP (R06558, EC 2.7.1.156). Catalysed by adenosylcobinamide kinase / adenosylcobinamide-phosphate guanylyltransferase: cobP.
- Alternative to steps 3-4: Adenosyl cobyrinate hexaamide => Adenosyl cobinamide phosphate. Adenosyl cobyrinate hexaamide + D-1-Aminopropan-2-ol O-phosphate + ATP <=> Adenosyl cobinamide phosphate + ADP + Orthophosphate (R06529, EC 6.3.1.10). Catalysed by adenosylcobinamide-phosphate synthase: BF9343_2441.
5) Adenosyl cobinamide phosphate => Adenosine-GDP-cobinamide. Adenosyl cobinamide phosphate + GTP <=> Adenosine-GDP-cobinamide + Diphosphate (R05222, EC 2.7.7.62). Catalysed by adenosylcobinamide kinase / adenosylcobinamide-phosphate guanylyltransferase: cobP.
6) New starting compound: Dimethylbenzimidazole => N1-(5-Phospho-alpha-D-ribosyl)-5,6-dimethylbenzimidazole. Nicotinate D-ribonucleotide + Dimethylbenzimidazole <=> Nicotinate + N1-(5-Phospho-alpha-D-ribosyl)-5,6-dimethylbenzimidazole + H+ (R04148, EC 2.4.2.21). Catalysed by nicotinate-nucleotide--dimethylbenzimidazole phosphoribosyltransferase: BF9343_2438.
7) N1-(5-Phospho-alpha-D-ribosyl)-5,6-dimethylbenzimidazole => alpha-Ribazole. N1-(5-Phospho-alpha-D-ribosyl)-5,6-dimethylbenzimidazole + H2O <=> alpha-Ribazole + Orthophosphate (R04594, EC 3.1.3.73). Catalysed by alpha-ribazole phosphatase: BF9343_2440.
8) Adenosine-GDP-cobinamide + alpha-Ribazole => Cobamide coenzyme. Cobamide coenzyme + GMP <=> Adenosine-GDP-cobinamide + alpha-Ribazole (R05223, EC 2.7.8.26). Catalysed by adenosylcobinamide-GDP ribazoletransferase: BF9343_2439.

## Reaction sequence 2
1) L-Glutamine => Carbamoyl phosphate. 2 ATP + L-Glutamine + HCO3- + H2O <=> 2 ADP + Orthophosphate + L-Glutamate + Carbamoyl phosphate (R00575, EC 6.3.5.5). Catalysed by carbamoyl-phosphate synthase large subunit: carB1 (BF9343_2575), carB2 (BF9343_3706); carbamoyl-phosphate synthase small subunit: carA (BF9343_2576).
2) Carbamoyl phosphate => N-Carbamoyl-L-aspartate. Carbamoyl phosphate + L-Aspartate <=> Orthophosphate + N-Carbamoyl-L-aspartate (R01397, EC 2.1.3.2). Catalysed by aspartate carbamoyltransferase catalytic subunit: pyrB (BF9343_2175); aspartate carbamoyltransferase regulatory subunit: pyrI (BF9343_2174).
3) N-Carbamoyl-L-aspartate => (S)-Dihydroorotate. (S)-Dihydroorotate + H2O <=> N-Carbamoyl-L-aspartate (R01993, EC 3.5.2.3). Catalysed by dihydroorotase: BF9343_2879.
4) (S)-Dihydroorotate => Orotate. (S)-Dihydroorotate + Fumarate <=> Orotate + Succinate (R01867, EC 1.3.98.1). Catalysed by dihydroorotate dehydrogenase (fumarate): BF9343_2739. Alternatively: (S)-Dihydroorotate + Quinone <=> Orotate + Hydroquinone (R01868, EC 1.3.5.2). Catalysed by dihydroorotate dehydrogenase: pyrD2 (BF9343_2131). Alternatively: (S)-Dihydroorotate + NAD+ <=> Orotate + H+ + NADH (R01869, EC 1.3.1.14). Catalysed by dihydroorotate dehydrogenase electron transfer subunit: pyrK (BF9343_2401); dihydroorotate dehydrogenase (NAD+) catalytic subunit: pyrD1 (BF9343_2402).
5) Orotate + 5-Phospho-alpha-D-ribose 1-diphosphate => Orotidine 5'-phosphate. Orotidine 5'-phosphate + Diphosphate <=> Orotate + 5-Phospho-alpha-D-ribose 1-diphosphate (R01870, EC 2.4.2.10). Catalysed by orotate phosphoribosyltransferase: pyrE (BF9343_0437).
6) Orotidine 5'-phosphate => UMP. Orotidine 5'-phosphate <=> UMP + CO2 (R00965, EC 4.1.1.23). Catalysed by orotidine-5'-phosphate decarboxylase: BF9343_0793.

## Reaction sequence 3 (genes listed for only part of it)
1) GTP => Formamidopyrimidine nucleoside triphosphate. GTP + H2O <=> Formamidopyrimidine nucleoside triphosphate (R00428, EC 3.5.4.16). Catalysed by GTP cyclohydrolase IA: folE (BF9343_3626).
2) Formamidopyrimidine nucleoside triphosphate => 2,5-Diaminopyrimidine nucleoside triphosphate. Formamidopyrimidine nucleoside triphosphate + H2O <=> 2,5-Diaminopyrimidine nucleoside triphosphate + Formate (R05046, EC 3.5.4.16). Catalysed by GTP cyclohydrolase IA: folE.
3) 2,5-Diaminopyrimidine nucleoside triphosphate <=> 2,5-Diamino-6-(5'-triphosphoryl-3',4'-trihydroxy-2'-oxopentyl)-amino-4-oxopyrimidine (R05048, EC 3.5.4.16). Catalysed by GTP cyclohydrolase IA: folE.
4) 2,5-Diamino-6-(5'-triphosphoryl-3',4'-trihydroxy-2'-oxopentyl)-amino-4-oxopyrimidine => 7,8-Dihydroneopterin 3'-triphosphate. 7,8-Dihydroneopterin 3'-triphosphate + H2O <=> 2,5-Diamino-6-(5'-triphosphoryl-3',4'-trihydroxy-2'-oxopentyl)-amino-4-oxopyrimidine (R04639, EC 3.5.4.16). Catalysed by GTP cyclohydrolase IA: folE.
5) 7,8-Dihydroneopterin 3'-triphosphate => Dihydroneopterin phosphate. Reaction R04638. No gene is listed for this step.
6) Dihydroneopterin phosphate => 7,8-Dihydroneopterin. Reaction R04621. No gene is listed for this step.
- Alternative to steps 5-6: 7,8-Dihydroneopterin 3'-triphosphate => 7,8-Dihydroneopterin. 7,8-Dihydroneopterin 3'-triphosphate + 3 H2O <=> 7,8-Dihydroneopterin + 3 Orthophosphate (R04620, EC 3.1.3.1). Catalysed by alkaline phosphatase: BF9343_0409.
7) 7,8-Dihydroneopterin => 6-(Hydroxymethyl)-7,8-dihydropterin. 7,8-Dihydroneopterin <=> Glycolaldehyde + 6-(Hydroxymethyl)-7,8-dihydropterin (R03504, EC 4.1.2.25). Catalysed by 7,8-dihydroneopterin aldolase/epimerase/oxygenase: BF9343_3522.
8) 6-(Hydroxymethyl)-7,8-dihydropterin => 6-Hydroxymethyl-7,8-dihydropterin diphosphate. ATP + 6-(Hydroxymethyl)-7,8-dihydropterin <=> AMP + 6-Hydroxymethyl-7,8-dihydropterin diphosphate (R03503, EC 2.7.6.3). Catalysed by 2-amino-4-hydroxy-6-hydroxymethyldihydropteridine diphosphokinase: BF9343_0070.
9) From the product of step 7: 6-(Hydroxymethyl)-7,8-dihydropterin => Dihydropteroate. 6-(Hydroxymethyl)-7,8-dihydropterin + 4-Aminobenzoate <=> Dihydropteroate + H2O (R03066, EC 2.5.1.15). Catalysed by dihydropteroate synthase: folP (BF9343_0385).
10) From the product of step 8: 6-Hydroxymethyl-7,8-dihydropterin diphosphate => Dihydropteroate. 6-Hydroxymethyl-7,8-dihydropterin diphosphate + 4-Aminobenzoate <=> Diphosphate + Dihydropteroate (R03067, EC 2.5.1.15). Catalysed by dihydropteroate synthase: folP.
11) Dihydropteroate => Dihydrofolate. ATP + Dihydropteroate + L-Glutamate <=> ADP + Orthophosphate + Dihydrofolate (R02237, EC 6.3.2.12, 6.3.2.17). Catalysed by dihydrofolate synthase / folylpolyglutamate synthase: BF9343_2763.
12) Dihydrofolate <=> Tetrahydrofolate. Tetrahydrofolate + NAD+ <=> Dihydrofolate + NADH + H+ (R00936, EC 1.5.1.3). Catalysed by dihydrofolate reductase: dfrA (BF9343_3431). Alternatively: Tetrahydrofolate + NADP+ <=> Dihydrofolate + NADPH + H+ (R00939, EC 1.5.1.3). Catalysed by dihydrofolate reductase: dfrA.

## Reaction sequence 4
1) UMP <=> UDP. ATP + UMP <=> ADP + UDP (R00158, EC 2.7.4.22). Catalysed by uridylate kinase: BF9343_0596.
2) UDP <=> UTP. ATP + UDP <=> ADP + UTP (R00156, EC 2.7.4.6). Catalysed by nucleoside-diphosphate kinase: BF9343_3632.
3) UTP => CTP. ATP + UTP + Ammonia <=> ADP + Orthophosphate + CTP (R00571, EC 6.3.4.2). Catalysed by CTP synthase: pyrG (BF9343_2543). Alternatively: ATP + UTP + L-Glutamine + H2O <=> ADP + Orthophosphate + CTP + L-Glutamate (R00573, EC 6.3.4.2). Catalysed by CTP synthase: pyrG.
4) CTP <=> CDP. ATP + CDP <=> ADP + CTP (R00570, EC 2.7.4.6). Catalysed by nucleoside-diphosphate kinase: BF9343_3632.

## Reaction sequence 5
1) L-Aspartate => Iminoaspartate. L-Aspartate + Oxygen <=> Iminoaspartate + Hydrogen peroxide (R00481, EC 1.4.3.16). Catalysed by L-aspartate oxidase: nadB (BF9343_0021).
2) Iminoaspartate => Quinolinate. Quinolinate + 2 H2O + Orthophosphate <=> Iminoaspartate + Glycerone phosphate (R04292, EC 2.5.1.72). Catalysed by quinolinate synthase: nadA (BF9343_4260).
3) Quinolinate => Nicotinate D-ribonucleotide. Nicotinate D-ribonucleotide + Diphosphate + CO2 <=> Quinolinate + 5-Phospho-alpha-D-ribose 1-diphosphate (R03348, EC 2.4.2.19). Catalysed by nicotinate-nucleotide pyrophosphorylase (carboxylating): nadC (BF9343_1331).
4) Nicotinate D-ribonucleotide => Deamino-NAD+. ATP + Nicotinate D-ribonucleotide <=> Diphosphate + Deamino-NAD+ (R03005, EC 2.7.7.18). Catalysed by nicotinate-nucleotide adenylyltransferase: nadD (BF9343_3408).
5) Deamino-NAD+ => NAD+. ATP + Deamino-NAD+ + L-Glutamine + H2O <=> AMP + Diphosphate + NAD+ + L-Glutamate (R00257, EC 6.3.5.1). Catalysed by NAD+ synthase (glutamine-hydrolysing): BF9343_2936.

## Reaction sequence 6
1) L-Valine <=> 3-Methyl-2-oxobutanoic acid. L-Valine + 2-Oxoglutarate <=> 3-Methyl-2-oxobutanoic acid + L-Glutamate (R01214, EC 2.6.1.42). Catalysed by branched-chain amino acid aminotransferase: BF9343_3671.
2) 3-Methyl-2-oxobutanoic acid => 2-Dehydropantoate. 5,10-Methylenetetrahydrofolate + 3-Methyl-2-oxobutanoic acid + H2O <=> Tetrahydrofolate + 2-Dehydropantoate (R01226, EC 2.1.2.11). Catalysed by 3-methyl-2-oxobutanoate hydroxymethyltransferase: panB (BF9343_2133).
3) 2-Dehydropantoate => (R)-Pantoate. (R)-Pantoate + NADP+ <=> 2-Dehydropantoate + NADPH + H+ (R02472, EC 1.1.1.169). Catalysed by 2-dehydropantoate 2-reductase: BF9343_4251.
4) New starting compound: L-Aspartate => beta-Alanine. L-Aspartate <=> beta-Alanine + CO2 (R00489, EC 4.1.1.11). Catalysed by aspartate 1-decarboxylase: panD (BF9343_0886).
5) (R)-Pantoate + beta-Alanine => Pantothenate. ATP + (R)-Pantoate + beta-Alanine <=> AMP + Diphosphate + Pantothenate (R02473, EC 6.3.2.1). Catalysed by pantoate--beta-alanine ligase: panC (BF9343_0885).

## Reaction sequence 7
1) Pantothenate => D-4'-Phosphopantothenate. ATP + Pantothenate <=> ADP + D-4'-Phosphopantothenate (R03018, EC 2.7.1.33). Catalysed by type III pantothenate kinase: BF9343_0946.
2) D-4'-Phosphopantothenate => (R)-4'-Phosphopantothenoyl-L-cysteine. CTP + D-4'-Phosphopantothenate + L-Cysteine <=> CMP + Diphosphate + (R)-4'-Phosphopantothenoyl-L-cysteine (R04231, EC 6.3.2.5). Catalysed by phosphopantothenoylcysteine decarboxylase / phosphopantothenate---cysteine ligase: dfp (BF9343_2768).
3) (R)-4'-Phosphopantothenoyl-L-cysteine => Pantetheine 4'-phosphate. (R)-4'-Phosphopantothenoyl-L-cysteine <=> Pantetheine 4'-phosphate + CO2 (R03269, EC 4.1.1.36). Catalysed by phosphopantothenoylcysteine decarboxylase / phosphopantothenate---cysteine ligase: dfp.
4) Pantetheine 4'-phosphate => Dephospho-CoA. ATP + Pantetheine 4'-phosphate <=> Diphosphate + Dephospho-CoA (R03035, EC 2.7.7.3). Catalysed by pantetheine-phosphate adenylyltransferase: BF9343_4220.
5) Dephospho-CoA => CoA. ATP + Dephospho-CoA <=> ADP + CoA (R00130, EC 2.7.1.24). Catalysed by dephospho-CoA kinase: BF9343_1110.

## Reaction sequence 8
1) Pimeloyl-[acyl-carrier protein] => 8-Amino-7-oxononanoate. Pimeloyl-[acyl-carrier protein] + L-Alanine <=> 8-Amino-7-oxononanoate + Acyl-carrier protein + CO2 (R10124, EC 2.3.1.47). Catalysed by 8-amino-7-oxononanoate synthase: bioF (BF9343_1536), BF9343_2380.
2) New starting compound: Pimeloyl-CoA => 8-Amino-7-oxononanoate. Pimeloyl-CoA + L-Alanine <=> 8-Amino-7-oxononanoate + CoA + CO2 (R03210, EC 2.3.1.47). Catalysed by 8-amino-7-oxononanoate synthase: bioF, BF9343_2380.
3) 8-Amino-7-oxononanoate => 7,8-Diaminononanoate. S-Adenosyl-L-methionine + 8-Amino-7-oxononanoate <=> S-Adenosyl-4-methylthio-2-oxobutanoate + 7,8-Diaminononanoate (R03231, EC 2.6.1.62). Catalysed by adenosylmethionine---8-amino-7-oxononanoate aminotransferase: bioA (BF9343_1537).
4) 7,8-Diaminononanoate => Dethiobiotin. ATP + 7,8-Diaminononanoate + CO2 <=> ADP + Orthophosphate + Dethiobiotin (R03182, EC 6.3.3.3). Catalysed by dethiobiotin synthetase: bioD (BF9343_1534).
5) Dethiobiotin => Biotin. Dethiobiotin + Sulfur donor + 2 S-Adenosyl-L-methionine + 2 e- + 2 H+ <=> Biotin + 2 L-Methionine + 2 5'-Deoxyadenosine (R01078, EC 2.8.1.6). Catalysed by biotin synthase: BF9343_3564.

## Reaction sequence 9
1) IMP => N6-(1,2-Dicarboxyethyl)-AMP. GTP + IMP + L-Aspartate <=> GDP + Orthophosphate + N6-(1,2-Dicarboxyethyl)-AMP (R01135, EC 6.3.4.4). Catalysed by adenylosuccinate synthase: purA (BF9343_3157).
2) N6-(1,2-Dicarboxyethyl)-AMP => AMP. N6-(1,2-Dicarboxyethyl)-AMP <=> Fumarate + AMP (R01083, EC 4.3.2.2). Catalysed by adenylosuccinate lyase: purB (BF9343_3691).
3) AMP => ADP. ATP + AMP <=> 2 ADP (R00127, EC 2.7.4.3). Catalysed by adenylate kinase: BF9343_0988.
4) ADP => ATP. ATP + NDP <=> ADP + Nucleoside triphosphate (R00331, EC 2.7.4.6). Catalysed by nucleoside-diphosphate kinase: BF9343_3632.

## Reaction sequence 10
1) Tetrahydrofolate => 5,10-Methylenetetrahydrofolate. 5,10-Methylenetetrahydrofolate + Glycine + H2O <=> Tetrahydrofolate + L-Serine (R00945, EC 2.1.2.1). Catalysed by glycine hydroxymethyltransferase: glyA (BF9343_2171).
2) 5,10-Methylenetetrahydrofolate <=> 5,10-Methenyltetrahydrofolate. 5,10-Methylenetetrahydrofolate + NADP+ <=> 5,10-Methenyltetrahydrofolate + NADPH (R01220, EC 1.5.1.5). Catalysed by methylenetetrahydrofolate dehydrogenase (NADP+) / methenyltetrahydrofolate cyclohydrolase: BF9343_2972.
3) 5,10-Methenyltetrahydrofolate <=> 10-Formyltetrahydrofolate. 5,10-Methenyltetrahydrofolate + H2O <=> 10-Formyltetrahydrofolate + H+ (R01655, EC 3.5.4.9). Catalysed by methylenetetrahydrofolate dehydrogenase (NADP+) / methenyltetrahydrofolate cyclohydrolase: BF9343_2972; methenyltetrahydrofolate cyclohydrolase: BF9343_3862.
4) 10-Formyltetrahydrofolate => Tetrahydrofolate. Tetrahydrofolate + Formate + ATP <=> ADP + Orthophosphate + 10-Formyltetrahydrofolate (R00943, EC 6.3.4.3). Catalysed by formate--tetrahydrofolate ligase: fhs (BF9343_2169).

## Reaction sequence 11
1) Octanoyl-[acp] => [Lipoyl-carrier protein E2]-N6-octanoyl-L-lysine. Octanoyl-[acp] + Lipoyl-carrier protein E2 <=> [Lipoyl-carrier protein E2]-N6-octanoyl-L-lysine + Acyl-carrier protein (R12427, EC 2.3.1.181). Catalysed by lipoyl(octanoyl) transferase: BF9343_2004.
2) [Lipoyl-carrier protein E2]-N6-octanoyl-L-lysine => Enzyme N6-(dihydrolipoyl)lysine. [Lipoyl-carrier protein E2]-N6-octanoyl-L-lysine + [Fe-S] cluster scaffold protein carrying a [4Fe-4S]2+ cluster + 2 S-Adenosyl-L-methionine + 2 Reduced [2Fe-2S] ferredoxin + 8 H+ <=> Enzyme N6-(dihydrolipoyl)lysine + [Fe-S] cluster scaffold protein + 2 Hydrogen sulfide + 4 Fe2+ + 2 L-Methionine + 2 5'-Deoxyadenosine + 2 Oxidized [2Fe-2S] ferredoxin (R12423, EC 2.8.1.8). Catalysed by lipoyl synthase: BF9343_0860.
3) From the substrate of step 1: Octanoyl-[acp] => [Glycine cleavage system H]-N6-octanoyl-L-lysine. Octanoyl-[acp] + Glycine cleavage system H <=> [Glycine cleavage system H]-N6-octanoyl-L-lysine + Acyl-carrier protein (R12428, EC 2.3.1.181). Catalysed by lipoyl(octanoyl) transferase: BF9343_2004.
4) [Glycine cleavage system H]-N6-octanoyl-L-lysine => Dihydrolipoylprotein. [Glycine cleavage system H]-N6-octanoyl-L-lysine + [Fe-S] cluster scaffold protein carrying a [4Fe-4S]2+ cluster + 2 S-Adenosyl-L-methionine + 2 Reduced [2Fe-2S] ferredoxin + 8 H+ <=> Dihydrolipoylprotein + [Fe-S] cluster scaffold protein + 2 Hydrogen sulfide + 4 Fe2+ + 2 L-Methionine + 2 5'-Deoxyadenosine + 2 Oxidized [2Fe-2S] ferredoxin (R12424, EC 2.8.1.8). Catalysed by lipoyl synthase: BF9343_0860.

## Reaction sequence 12 (genes listed for only part of it)
1) GTP => 2,5-Diamino-6-(5-phospho-D-ribosylamino)pyrimidin-4(3H)-one. GTP + 4 H2O <=> Formate + 2,5-Diamino-6-(5-phospho-D-ribosylamino)pyrimidin-4(3H)-one + 2 Orthophosphate (R00425, EC 3.5.4.25). Catalysed by 3,4-dihydroxy 2-butanone 4-phosphate synthase / GTP cyclohydrolase II: ribA (BF9343_0520).
2) 2,5-Diamino-6-(5-phospho-D-ribosylamino)pyrimidin-4(3H)-one => 5-Amino-6-(5'-phosphoribosylamino)uracil. 2,5-Diamino-6-(5-phospho-D-ribosylamino)pyrimidin-4(3H)-one + H2O <=> 5-Amino-6-(5'-phosphoribosylamino)uracil + Ammonia (R03459, EC 3.5.4.26). Catalysed by diaminohydroxyphosphoribosylaminopyrimidine deaminase / 5-amino-6-(5-phosphoribosylamino)uracil reductase: BF9343_0434.
3) 5-Amino-6-(5'-phosphoribosylamino)uracil => 5-Amino-6-(5'-phospho-D-ribitylamino)uracil. 5-Amino-6-(5'-phospho-D-ribitylamino)uracil + NADP+ <=> 5-Amino-6-(5'-phosphoribosylamino)uracil + NADPH + H+ (R03458, EC 1.1.1.193). Catalysed by diaminohydroxyphosphoribosylaminopyrimidine deaminase / 5-amino-6-(5-phosphoribosylamino)uracil reductase: BF9343_0434.
4) 5-Amino-6-(5'-phospho-D-ribitylamino)uracil => 5-Amino-6-(1-D-ribitylamino)uracil. Reaction R07280. No gene is listed for this step.
5) New starting compound: D-Ribulose 5-phosphate => L-3,4-Dihydroxybutan-2-one 4-phosphate. D-Ribulose 5-phosphate <=> L-3,4-Dihydroxybutan-2-one 4-phosphate + Formate (R07281, EC 4.1.99.12). Catalysed by 3,4-dihydroxy 2-butanone 4-phosphate synthase / GTP cyclohydrolase II: ribA.
6) 5-Amino-6-(1-D-ribitylamino)uracil + L-3,4-Dihydroxybutan-2-one 4-phosphate => 6,7-Dimethyl-8-(D-ribityl)lumazine. 5-Amino-6-(1-D-ribitylamino)uracil + L-3,4-Dihydroxybutan-2-one 4-phosphate <=> 6,7-Dimethyl-8-(D-ribityl)lumazine + 2 H2O + Orthophosphate (R04457, EC 2.5.1.78). Catalysed by 6,7-dimethyl-8-ribityllumazine synthase: ribH (BF9343_0837).
7) 6,7-Dimethyl-8-(D-ribityl)lumazine => Riboflavin. 2 6,7-Dimethyl-8-(D-ribityl)lumazine <=> Riboflavin + 5-Amino-6-(1-D-ribitylamino)uracil (R00066, EC 2.5.1.9). Catalysed by riboflavin synthase: ribE (BF9343_2681).
8) Riboflavin => FMN. ATP + Riboflavin <=> ADP + FMN (R00549, EC 2.7.1.26). Catalysed by riboflavin kinase / FMN adenylyltransferase: ribF (BF9343_4040).
9) FMN => FAD. ATP + FMN <=> Diphosphate + FAD (R00161, EC 2.7.7.2). Catalysed by riboflavin kinase / FMN adenylyltransferase: ribF.

## Reaction sequence 13
1) Malonyl-[acyl-carrier protein] => Malonyl-[acp] methyl ester. S-Adenosyl-L-methionine + Malonyl-[acyl-carrier protein] <=> S-Adenosyl-L-homocysteine + Malonyl-[acp] methyl ester (R09543, EC 2.1.1.197). Catalysed by malonyl-CoA O-methyltransferase: BF9343_1535.
2) Malonyl-[acp] methyl ester => 3-Ketoglutaryl-[acp] methyl ester. Malonyl-[acp] methyl ester + Malonyl-[acyl-carrier protein] <=> 3-Ketoglutaryl-[acp] methyl ester + CO2 + Acyl-carrier protein (R10115, EC 2.3.1.179). Catalysed by 3-oxoacyl-[acyl-carrier-protein] synthase II: BF9343_0176.

Name of this pathway: Biosynthesis of cofactors - Bacteroides fragilis NCTC 9343
KEGG pathway bfs01240
Class: Pathway map
